Mismatch repair - Bacillus sp. BD59S
KEGG pathway babd03430
Organism: Bacillus sp. BD59S (Prokaryotes > Bacteria > Bacilli > Bacillus)
Projected from a reference pathway through KEGG orthologs, so not all of it need apply to this organism.
Only part of this genome's gene assignments is listed here.
Class: Genetic Information Processing > Replication and repair

## Genes
ligA (EKQ63_03425): DNA ligase (NAD+) [K01972; EC 6.5.1.2]
dnaE (EKQ63_24490): DNA polymerase III subunit alpha [K02337; EC 2.7.7.7]
dnaN (EKQ63_14260): DNA polymerase III subunit beta [K02338; EC 2.7.7.7]
dnaN (EKQ63_28980): DNA polymerase III subunit beta [K02338; EC 2.7.7.7]
holB (EKQ63_01965): DNA polymerase III subunit delta' [K02341; EC 2.7.7.7]
dnaX (EKQ63_01920): DNA polymerase III subunit gamma/tau [K02343; EC 2.7.7.7]
mutS (EKQ63_20070): DNA mismatch repair protein MutS [K03555]
recJ (EKQ63_23580): single-stranded-DNA-specific exonuclease [K07462; EC 3.1.-.-]
